One subsystem of blankName (saracardoso/Metabolic_Models), a genome-scale metabolic model of Homo sapiens: 25 reactions and 19 genes.

- 1-acylglycerol-VLDL pool + H2O -> glycerol + fatty acid-VLDL pool in the cytosol. MAR00010 (EC 3.1.1.23), encoded by MGLL or ABHD12 or ABHD6.
- 0.5 fatty acid-chylomicron pool + 0.5 fatty acid-VLDL pool -> fatty acid-uptake pool in the extracellular. MAR00011, no gene assigned. Closed in the default model.
- fatty acid-uptake pool -> 0.0001 (10Z)-heptadecenoic acid + 0.0001 (11Z,14Z)-eicosadienoic acid + 0.0001 (11Z,14Z,17Z)-eicosatrienoic acid + 0.0001 (13Z)-eicosenoic acid + 0.0001 (13Z)-octadecenoic acid + 0.0001 (13Z,16Z)-docosadienoic acid + 0.0001 (4Z,7Z,10Z,13Z,16Z)-DPA + 0.0001 (6Z,9Z)-octadecadienoic acid + 0.0001 (6Z,9Z,12Z,15Z,18Z)-TPA + 0.0001 (6Z,9Z,12Z,15Z,18Z,21Z)-THA + 0.0001 (7Z)-octadecenoic acid + 0.0001 (7Z)-tetradecenoic acid + 0.0001 (9E)-tetradecenoic acid + 0.0001 (9Z,12Z,15Z,18Z)-TTA + 0.0001 (9Z,12Z,15Z,18Z,21Z)-TPA + 0.0001 10,13,16,19-docosatetraenoic acid + 0.0001 10,13,16-docosatriynoic acid + 0.0001 12,15,18,21-tetracosatetraenoic acid + 0.0001 13,16,19-docosatrienoic acid + 0.0001 7-palmitoleic acid + 0.0001 8,11-eicosadienoic acid + 0.0001 9-eicosenoic acid + 0.0001 9-heptadecylenic acid + 0.0001 adrenic acid + 0.0082 arachidonate + 0.0001 behenic acid + 0.0001 cerotic acid + 0.0001 cis-cetoleic acid + 0.0001 cis-erucic acid + 0.0001 cis-gondoic acid + 0.0001 cis-vaccenic acid + 0.0041 DHA + 0.002 dihomo-gamma-linolenate + 0.0001 DPA + 0.0001 eicosanoate + 0.0001 elaidate + 0.001 EPA + 0.0001 gamma-linolenate + 0.0001 henicosanoic acid + 0.0001 lauric acid + 0.0001 lignocerate + 0.1535 linoleate + 0.0092 linolenate + 0.0001 margaric acid + 0.0001 mead acid + 0.0338 myristic acid + 0.0001 nervonic acid + 0.0001 nonadecylic acid + 0.3837 oleate + 0.0001 omega-3-arachidonic acid + 0.3015 palmitate + 0.0522 palmitolate + 0.0001 pentadecylic acid + 0.0001 physeteric acid + 0.046 stearate + 0.0001 stearidonic acid + 0.0001 tricosanoic acid + 0.0001 tridecylic acid + 0.0001 ximenic acid in the extracellular. MAR00012, no gene assigned. Closed in the default model.
- HDL -> 20 cholesterol + 160 cholesterol-ester pool + HDL remnant in the extracellular. MAR00013 (EC 3.1.1.34), encoded by LPL. Closed in the default model.
- LDL -> 680 cholesterol + 1515 cholesterol-ester pool + LDL remnant in the extracellular. MAR00014 (EC 3.1.1.34), encoded by LPL. Closed in the default model.
- 2 bile-PC pool + PC-LD pool + PE-LD pool -> phospholipids extracellular pool in the extracellular. MAR00477, no gene assigned. Closed in the default model.
- 4(R)-hydroxy-dodec-(6Z)-enoate + CoA -> (2E)-dodecenoyl-CoA + H+ + O2 in the mitochondria. MAR01185, no gene assigned.
- 4(S)-hydroxy-dodec-(6Z)-enoate + CoA -> (2E)-dodecenoyl-CoA + H+ + O2 in the mitochondria. MAR01227, no gene assigned.
- HDL remnant -> 2 apoA1 + 30 H+ + 90 PC-LD pool + 25 PE-LD pool + 30 PS-LD pool + 75 SM pool in the lysosome. MAR05233, no gene assigned. Closed in the default model.
- 2 apoA1 + 20 cholesterol + 160 cholesterol-ester pool + 30 H+ + 90 PC-LD pool + 25 PE-LD pool + 30 PS-LD pool + 75 SM pool -> HDL in the endoplasmic reticulum. MAR05234, no gene assigned.
- LDL remnant -> 25 2-lysolecithin pool + apoB100 + 110 CDP-diacylglycerol-LD-PI pool + 220 H+ + 425 PC-LD pool + 30 PE-LD pool + 160 SM pool in the lysosome. MAR05238, no gene assigned.
- 25 2-lysolecithin pool + apoB100 + 110 CDP-diacylglycerol-LD-PI pool + 680 cholesterol + 1515 cholesterol-ester pool + 220 H+ + 425 PC-LD pool + 30 PE-LD pool + 160 SM pool -> LDL in the endoplasmic reticulum. MAR05239, no gene assigned. Closed in the default model.
- VLDL remnant -> 165 2-lysolecithin pool + apoB100 + 7 apoE + 500 cholesterol + 1645 cholesterol-ester pool + H+ + 2165 PC-LD pool + 185 PE-LD pool + PI pool + 755 SM pool in the lysosome. MAR05243, no gene assigned.
- cholesterol-ester pool <-> 0.0004 cholesterol-ester-10,13,16,19-docosa + 0.0004 cholesterol-ester-10,13,16-docosa + 0.0004 cholesterol-ester-10-hepta + 0.0004 cholesterol-ester-11,14,17-eico + 0.0004 cholesterol-ester-11,14-eicosa + 0.0004 cholesterol-ester-11-docose + 0.0004 cholesterol-ester-11-eico + 0.0004 cholesterol-ester-12,15,18,21-tetracosa + 0.0004 cholesterol-ester-13,16,19-doco + 0.0004 cholesterol-ester-13,16-docosa + 0.0004 cholesterol-ester-13-docose + 0.0004 cholesterol-ester-13-eicose + 0.0004 cholesterol-ester-13-octade + 0.0004 cholesterol-ester-15-tetra + 0.0278 cholesterol-ester-4,7,10,13,16,19-doco + 0.0038 cholesterol-ester-4,7,10,13,16-docosa + 0.0116 cholesterol-ester-5,8,11,14,17-eico + 0.0004 cholesterol-ester-5,8,11-eico + 0.0004 cholesterol-ester-5-tetra + 0.0004 cholesterol-ester-6,9,12,15,18,21-tetra + 0.0004 cholesterol-ester-6,9,12,15,18-tetraco + 0.0025 cholesterol-ester-6,9,12,15-octa + 0.0004 cholesterol-ester-6,9-octa + 0.0059 cholesterol-ester-7,10,13,16,19-docosa + 0.0014 cholesterol-ester-7,10,13,16-docosa + 0.0004 cholesterol-ester-7-hexa + 0.0004 cholesterol-ester-7-octade + 0.0004 cholesterol-ester-7-tetrade + 0.0115 cholesterol-ester-8,11,14,17-eico + 0.0004 cholesterol-ester-8,11-eico + 0.0004 cholesterol-ester-9,12,15,18,21-tetra + 0.0004 cholesterol-ester-9,12,15,18-tetraco + 0.0004 cholesterol-ester-9-eicose + 0.0004 cholesterol-ester-9-heptade + 0.0004 cholesterol-ester-9-octa + 0.0004 cholesterol-ester-9-tetrade + 0.1083 cholesterol-ester-arach + 0.025 cholesterol-ester-cis-vac + 0.0215 cholesterol-ester-dihomo-gamma + 0.0004 cholesterol-ester-docosa + 0.0004 cholesterol-ester-eico + 0.0029 cholesterol-ester-gamma-lin + 0.0004 cholesterol-ester-heneico + 0.0004 cholesterol-ester-hepta + 0.0004 cholesterol-ester-hexacosa + 0.0004 cholesterol-ester-hexecose + 0.0004 cholesterol-ester-laur + 0.1915 cholesterol-ester-lin + 0.0084 cholesterol-ester-linolen + 0.0133 cholesterol-ester-myrist + 0.0004 cholesterol-ester-nanode + 0.1545 cholesterol-ester-ol + 0.222 cholesterol-ester-palm + 0.0219 cholesterol-ester-palmn + 0.0004 cholesterol-ester-penta + 0.1498 cholesterol-ester-stea + 0.0004 cholesterol-ester-tetraco + 0.0004 cholesterol-ester-trico + 0.0004 cholesterol-ester-tridec in the lysosome. cholesterol-ester pool formation and breakdown, no gene assigned.
- 165 2-lysolecithin pool + apoB100 + 7 apoE + 500 cholesterol + 1645 cholesterol-ester pool + H+ + 2165 PC-LD pool + 185 PE-LD pool + PI pool + 755 SM pool + 10385 TAG-VLDL pool -> VLDL in the endoplasmic reticulum. MAR05244, no gene assigned. Closed in the default model.
- chylomicron remnant -> 2-lysolecithin pool + apoB48 + apoE + 2 cholesterol + 3 cholesterol-ester pool + 2 H+ + PC-LD pool + PE-LD pool + PI pool + PS-LD pool + SM pool + 90 TAG-chylomicron pool in the lysosome. MAR05247, no gene assigned.
- TAG-extraction -> 0.5 TAG-chylomicron pool + 0.5 TAG-VLDL pool in the extracellular. MAR09022, no gene assigned.
- 1-acylglycerol-3P pool <-> 0.0004 1-acylglycerol-3P-10,13,16,19-doco + 0.0004 1-acylglycerol-3P-10,13,16-docosa + 0.0004 1-acylglycerol-3P-10-heptade + 0.0004 1-acylglycerol-3P-11,14,17-eico + 0.0004 1-acylglycerol-3P-11,14-eicosa + 0.0004 1-acylglycerol-3P-11-docose + 0.0004 1-acylglycerol-3P-11-eico + 0.0004 1-acylglycerol-3P-12,15,18,21-tetra + 0.0004 1-acylglycerol-3P-13,16,19-doco + 0.0004 1-acylglycerol-3P-13,16-docosa + 0.0004 1-acylglycerol-3P-13-docose + 0.0004 1-acylglycerol-3P-13-eicose + 0.0004 1-acylglycerol-3P-13-octade + 0.0004 1-acylglycerol-3P-15-tetra + 0.0278 1-acylglycerol-3P-4,7,10,13,16,19-doco + 0.0038 1-acylglycerol-3P-4,7,10,13,16-docosa + 0.0116 1-acylglycerol-3P-5,8,11,14,17-eico + 0.0004 1-acylglycerol-3P-5,8,11-eico + 0.0004 1-acylglycerol-3P-5-tetrade + 0.0004 1-acylglycerol-3P-6,9,12,15,18,21-tetra + 0.0004 1-acylglycerol-3P-6,9,12,15,18-tetraco + 0.0025 1-acylglycerol-3P-6,9,12,15-octa + 0.0004 1-acylglycerol-3P-6,9-octa + 0.0059 1-acylglycerol-3P-7,10,13,16,19-docosa + 0.0014 1-acylglycerol-3P-7,10,13,16-docosa + 0.0004 1-acylglycerol-3P-7-hexade + 0.0004 1-acylglycerol-3P-7-octade + 0.0004 1-acylglycerol-3P-7-tetrade + 0.0115 1-acylglycerol-3P-8,11,14,17-eico + 0.0004 1-acylglycerol-3P-8,11-eico + 0.0004 1-acylglycerol-3P-9,12,15,18,21-tetra + 0.0004 1-acylglycerol-3P-9,12,15,18-tetraco + 0.0004 1-acylglycerol-3P-9-eicose + 0.0004 1-acylglycerol-3P-9-heptade + 0.0004 1-acylglycerol-3P-9-octade + 0.0004 1-acylglycerol-3P-9-tetrade + 0.1083 1-acylglycerol-3P-arach + 0.025 1-acylglycerol-3P-cis-vac + 0.0215 1-acylglycerol-3P-dihomo-gamma + 0.0004 1-acylglycerol-3P-docosa + 0.0004 1-acylglycerol-3P-eico + 0.0029 1-acylglycerol-3P-gamma-lin + 0.0004 1-acylglycerol-3P-heneico + 0.0004 1-acylglycerol-3P-heptade + 0.0004 1-acylglycerol-3P-hexacosa + 0.0004 1-acylglycerol-3P-hexecose + 0.0004 1-acylglycerol-3P-laur + 0.1915 1-acylglycerol-3P-lin + 0.0084 1-acylglycerol-3P-linolen + 0.0133 1-acylglycerol-3P-myrist + 0.0004 1-acylglycerol-3P-nanode + 0.1545 1-acylglycerol-3P-ol + 0.222 1-acylglycerol-3P-palm + 0.0219 1-acylglycerol-3P-palmn + 0.0004 1-acylglycerol-3P-pentade + 0.1498 1-acylglycerol-3P-stea + 0.0004 1-acylglycerol-3P-tetraco + 0.0004 1-acylglycerol-3P-trico + 0.0004 1-acylglycerol-3P-tridec in the cytosol. 1-acylglycerol-3-phosphate pool formation and breakdown, no gene assigned.
- 0.0001 1-acylglycerol-3P-10,13,16,19-doco + 0.0001 1-acylglycerol-3P-10,13,16-docosa + 0.0001 1-acylglycerol-3P-10-heptade + 0.0001 1-acylglycerol-3P-11,14,17-eico + 0.0001 1-acylglycerol-3P-11,14-eicosa + 0.0001 1-acylglycerol-3P-11-docose + 0.0001 1-acylglycerol-3P-11-eico + 0.0001 1-acylglycerol-3P-12,15,18,21-tetra + 0.0001 1-acylglycerol-3P-13,16,19-doco + 0.0001 1-acylglycerol-3P-13,16-docosa + 0.0001 1-acylglycerol-3P-13-docose + 0.0001 1-acylglycerol-3P-13-eicose + 0.0001 1-acylglycerol-3P-13-octade + 0.0001 1-acylglycerol-3P-15-tetra + 0.0081 1-acylglycerol-3P-4,7,10,13,16,19-doco + 0.0016 1-acylglycerol-3P-4,7,10,13,16-docosa + 0.0003 1-acylglycerol-3P-5,8,11,14,17-eico + 0.0001 1-acylglycerol-3P-5,8,11-eico + 0.0001 1-acylglycerol-3P-5-tetrade + 0.0001 1-acylglycerol-3P-6,9,12,15,18,21-tetra + 0.0001 1-acylglycerol-3P-6,9,12,15,18-tetraco + 0.0025 1-acylglycerol-3P-6,9,12,15-octa + 0.0001 1-acylglycerol-3P-6,9-octa + 0.0018 1-acylglycerol-3P-7,10,13,16,19-docosa + 0.0032 1-acylglycerol-3P-7,10,13,16-docosa + 0.0229 1-acylglycerol-3P-7-hexade + 0.0001 1-acylglycerol-3P-7-octade + 0.0001 1-acylglycerol-3P-7-tetrade + 0.0001 1-acylglycerol-3P-8,11,14,17-eico + 0.0001 1-acylglycerol-3P-8,11-eico + 0.0001 1-acylglycerol-3P-9,12,15,18,21-tetra + 0.0001 1-acylglycerol-3P-9,12,15,18-tetraco + 0.0001 1-acylglycerol-3P-9-eicose + 0.0001 1-acylglycerol-3P-9-heptade + 0.0001 1-acylglycerol-3P-9-octade + 0.0001 1-acylglycerol-3P-9-tetrade + 0.0521 1-acylglycerol-3P-arach + 0.0217 1-acylglycerol-3P-cis-vac + 0.0023 1-acylglycerol-3P-dihomo-gamma + 0.0001 1-acylglycerol-3P-docosa + 0.0001 1-acylglycerol-3P-eico + 0.003 1-acylglycerol-3P-gamma-lin + 0.0001 1-acylglycerol-3P-heneico + 0.0001 1-acylglycerol-3P-heptade + 0.0001 1-acylglycerol-3P-hexacosa + 0.0001 1-acylglycerol-3P-hexecose + 0.0001 1-acylglycerol-3P-laur + 0.281 1-acylglycerol-3P-lin + 0.0119 1-acylglycerol-3P-linolen + 0.0024 1-acylglycerol-3P-myrist + 0.0001 1-acylglycerol-3P-nanode + 0.4226 1-acylglycerol-3P-ol + 0.12 1-acylglycerol-3P-palm + 0.0001 1-acylglycerol-3P-palmn + 0.0001 1-acylglycerol-3P-pentade + 0.0384 1-acylglycerol-3P-stea + 0.0001 1-acylglycerol-3P-tetraco + 0.0001 1-acylglycerol-3P-trico + 0.0001 1-acylglycerol-3P-tridec -> 1-acylglycerol-3P-bile-PC pool in the cytosol. MAR00561, no gene assigned. PMID 3111757.
- acyl-CoA pool <-> 0.0004 (10Z)-heptadecenoyl-CoA + 0.0004 (11Z)-docosenoyl-CoA + 0.0004 (11Z)-eicosenoyl-CoA + 0.0004 (11Z,14Z)-eicosadienoyl-CoA + 0.0004 (11Z,14Z,17Z)-eicosatrienoyl-CoA + 0.0004 (13Z)-docosenoyl-CoA + 0.0004 (13Z)-eicosenoyl-CoA + 0.0004 (13Z)-octadecenoyl-CoA + 0.0004 (13Z,16Z)-docosadienoyl-CoA + 0.0004 (15Z)-tetracosenoyl-CoA + 0.0038 (4Z,7Z,10Z,13Z,16Z)-docosapentaenoyl-CoA + 0.0278 (4Z,7Z,10Z,13Z,16Z,19Z)-docosahexaenoyl-CoA + 0.0004 (5Z,8Z,11Z)-eicosatrienoyl-CoA + 0.0116 (5Z,8Z,11Z,14Z,17Z)-eicosapentaenoyl-CoA + 0.0004 (6Z,9Z)-octadecadienoyl-CoA + 0.0025 (6Z,9Z,12Z,15Z)-octadecatetraenoyl-CoA + 0.0004 (6Z,9Z,12Z,15Z,18Z)-tetracosapentaenoyl-CoA + 0.0004 (6Z,9Z,12Z,15Z,18Z,21Z)-tetracosahexaenoyl-CoA + 0.0004 (7Z)-octadecenoyl-CoA + 0.0004 (7Z)-tetradecenoyl-CoA + 0.0014 (7Z,10Z,13Z,16Z)-docosatetraenoyl-CoA + 0.0059 (7Z,10Z,13Z,16Z,19Z)-docosapentaenoyl-CoA + 0.0004 (8Z,11Z)-eicosadienoyl-CoA + 0.0115 (8Z,11Z,14Z,17Z)-eicosatetraenoyl-CoA + 0.0004 (9E)-octadecenoyl-CoA + 0.0004 (9E)-tetradecenoyl-CoA + 0.0004 (9Z,12Z,15Z,18Z)-tetracosatetraenoyl-CoA + 0.0004 (9Z,12Z,15Z,18Z,21Z)-tetracosapentaenoyl-CoA + 0.0004 10,13,16,19-docosatetraenoyl-CoA + 0.0004 10,13,16-docosatrienoyl-CoA + 0.0004 12,15,18,21-tetracosatetraenoyl-CoA + 0.0004 13,16,19-docosatrienoyl-CoA + 0.0004 5-tetradecenoyl-CoA + 0.0004 7-hexadecenoyl-CoA + 0.0004 9-eicosenoyl-CoA + 0.0004 9-heptadecenoyl-CoA + 0.1083 arachidonyl-CoA + 0.025 cis-vaccenoyl-CoA + 0.0215 dihomo-gamma-linolenoyl-CoA + 0.0004 docosanoyl-CoA + 0.0004 eicosanoyl-CoA + 0.0029 gamma-linolenoyl-CoA + 0.0004 heneicosanoyl-CoA + 0.0004 heptadecanoyl-CoA + 0.0004 hexacosanoyl-CoA + 0.0004 hexacosenoyl-CoA + 0.0004 lauroyl-CoA + 0.0084 linolenoyl-CoA + 0.1915 linoleoyl-CoA + 0.0133 myristoyl-CoA + 0.0004 nonadecanoyl-CoA + 0.1545 oleoyl-CoA + 0.0219 palmitoleoyl-CoA + 0.222 palmitoyl-CoA + 0.0004 pentadecanoyl-CoA + 0.1498 stearoyl-CoA + 0.0004 tetracosanoyl-CoA + 0.0004 tricosanoyl-CoA + 0.0004 tridecanoyl-CoA in the cytosol. acyl-CoA pool formation and breakdown, no gene assigned.
- 0.0001 (10Z)-heptadecenoyl-CoA + 0.0001 (11Z)-docosenoyl-CoA + 0.0001 (11Z)-eicosenoyl-CoA + 0.0001 (11Z,14Z)-eicosadienoyl-CoA + 0.0001 (11Z,14Z,17Z)-eicosatrienoyl-CoA + 0.0001 (13Z)-docosenoyl-CoA + 0.0001 (13Z)-eicosenoyl-CoA + 0.0001 (13Z)-octadecenoyl-CoA + 0.0001 (13Z,16Z)-docosadienoyl-CoA + 0.0001 (15Z)-tetracosenoyl-CoA + 0.0016 (4Z,7Z,10Z,13Z,16Z)-docosapentaenoyl-CoA + 0.0081 (4Z,7Z,10Z,13Z,16Z,19Z)-docosahexaenoyl-CoA + 0.0001 (5Z,8Z,11Z)-eicosatrienoyl-CoA + 0.0003 (5Z,8Z,11Z,14Z,17Z)-eicosapentaenoyl-CoA + 0.0001 (6Z,9Z)-octadecadienoyl-CoA + 0.0025 (6Z,9Z,12Z,15Z)-octadecatetraenoyl-CoA + 0.0001 (6Z,9Z,12Z,15Z,18Z)-tetracosapentaenoyl-CoA + 0.0001 (6Z,9Z,12Z,15Z,18Z,21Z)-tetracosahexaenoyl-CoA + 0.0001 (7Z)-octadecenoyl-CoA + 0.0001 (7Z)-tetradecenoyl-CoA + 0.0032 (7Z,10Z,13Z,16Z)-docosatetraenoyl-CoA + 0.0018 (7Z,10Z,13Z,16Z,19Z)-docosapentaenoyl-CoA + 0.0001 (8Z,11Z)-eicosadienoyl-CoA + 0.0001 (8Z,11Z,14Z,17Z)-eicosatetraenoyl-CoA + 0.0001 (9E)-octadecenoyl-CoA + 0.0001 (9E)-tetradecenoyl-CoA + 0.0001 (9Z,12Z,15Z,18Z)-tetracosatetraenoyl-CoA + 0.0001 (9Z,12Z,15Z,18Z,21Z)-tetracosapentaenoyl-CoA + 0.0001 10,13,16,19-docosatetraenoyl-CoA + 0.0001 10,13,16-docosatrienoyl-CoA + 0.0001 12,15,18,21-tetracosatetraenoyl-CoA + 0.0001 13,16,19-docosatrienoyl-CoA + 0.0001 5-tetradecenoyl-CoA + 0.0229 7-hexadecenoyl-CoA + 0.0001 9-eicosenoyl-CoA + 0.0001 9-heptadecenoyl-CoA + 0.0521 arachidonyl-CoA + 0.0217 cis-vaccenoyl-CoA + 0.0023 dihomo-gamma-linolenoyl-CoA + 0.0001 docosanoyl-CoA + 0.0001 eicosanoyl-CoA + 0.003 gamma-linolenoyl-CoA + 0.0001 heneicosanoyl-CoA + 0.0001 heptadecanoyl-CoA + 0.0001 hexacosanoyl-CoA + 0.0001 hexacosenoyl-CoA + 0.0001 lauroyl-CoA + 0.0119 linolenoyl-CoA + 0.281 linoleoyl-CoA + 0.0024 myristoyl-CoA + 0.0001 nonadecanoyl-CoA + 0.4226 oleoyl-CoA + 0.0001 palmitoleoyl-CoA + 0.12 palmitoyl-CoA + 0.0001 pentadecanoyl-CoA + 0.0384 stearoyl-CoA + 0.0001 tetracosanoyl-CoA + 0.0001 tricosanoyl-CoA + 0.0001 tridecanoyl-CoA -> acyl-CoA-bile-PC pool in the cytosol. MAR00553, no gene assigned. PMID 3111757.
- cholesterol-ester pool -> 0.0004 cholesterol-ester-10,13,16,19-docosa + 0.0004 cholesterol-ester-10,13,16-docosa + 0.0004 cholesterol-ester-10-hepta + 0.0004 cholesterol-ester-11,14,17-eico + 0.0004 cholesterol-ester-11,14-eicosa + 0.0004 cholesterol-ester-11-docose + 0.0004 cholesterol-ester-11-eico + 0.0004 cholesterol-ester-12,15,18,21-tetracosa + 0.0004 cholesterol-ester-13,16,19-doco + 0.0004 cholesterol-ester-13,16-docosa + 0.0004 cholesterol-ester-13-docose + 0.0004 cholesterol-ester-13-eicose + 0.0004 cholesterol-ester-13-octade + 0.0004 cholesterol-ester-15-tetra + 0.0278 cholesterol-ester-4,7,10,13,16,19-doco + 0.0038 cholesterol-ester-4,7,10,13,16-docosa + 0.0116 cholesterol-ester-5,8,11,14,17-eico + 0.0004 cholesterol-ester-5,8,11-eico + 0.0004 cholesterol-ester-5-tetra + 0.0004 cholesterol-ester-6,9,12,15,18,21-tetra + 0.0004 cholesterol-ester-6,9,12,15,18-tetraco + 0.0025 cholesterol-ester-6,9,12,15-octa + 0.0004 cholesterol-ester-6,9-octa + 0.0059 cholesterol-ester-7,10,13,16,19-docosa + 0.0014 cholesterol-ester-7,10,13,16-docosa + 0.0004 cholesterol-ester-7-hexa + 0.0004 cholesterol-ester-7-octade + 0.0004 cholesterol-ester-7-tetrade + 0.0115 cholesterol-ester-8,11,14,17-eico + 0.0004 cholesterol-ester-8,11-eico + 0.0004 cholesterol-ester-9,12,15,18,21-tetra + 0.0004 cholesterol-ester-9,12,15,18-tetraco + 0.0004 cholesterol-ester-9-eicose + 0.0004 cholesterol-ester-9-heptade + 0.0004 cholesterol-ester-9-octa + 0.0004 cholesterol-ester-9-tetrade + 0.1083 cholesterol-ester-arach + 0.025 cholesterol-ester-cis-vac + 0.0215 cholesterol-ester-dihomo-gamma + 0.0004 cholesterol-ester-docosa + 0.0004 cholesterol-ester-eico + 0.0029 cholesterol-ester-gamma-lin + 0.0004 cholesterol-ester-heneico + 0.0004 cholesterol-ester-hepta + 0.0004 cholesterol-ester-hexacosa + 0.0004 cholesterol-ester-hexecose + 0.0004 cholesterol-ester-laur + 0.1915 cholesterol-ester-lin + 0.0084 cholesterol-ester-linolen + 0.0133 cholesterol-ester-myrist + 0.0004 cholesterol-ester-nanode + 0.1545 cholesterol-ester-ol + 0.222 cholesterol-ester-palm + 0.0219 cholesterol-ester-palmn + 0.0004 cholesterol-ester-penta + 0.1498 cholesterol-ester-stea + 0.0004 cholesterol-ester-tetraco + 0.0004 cholesterol-ester-trico + 0.0004 cholesterol-ester-tridec in the endoplasmic reticulum. cholesterol-ester pool formation and breakdown, no gene assigned. Closed in the default model.
- 0.19 1,2-diacylglycerol-LD-TAG pool + 0.0014 1-acyl-PE pool + 0.0024 1-radyl-2-acyl-sn-glycero-3-phosphocholine + 0.0006 2-lysolecithin pool + 0.005 cholesterol + 0.34 cholesterol-ester pool + 0.0008 O-1-alk-1-enyl-2-acyl-sn-glycero-3-phosphoethanolamine + 0.0092 PC-LD pool + 0.0034 PE-LD pool + 0.0016 PI pool + 0.0002 PS-LD pool + 0.0004 SM pool + 0.44 TAG-LD pool + 0.005 fatty acid pool -> lipid droplet in the cytosol. MAR00031, encoded by PLIN3 or FITM1 or PLIN2 or PLIN1 or PLIN4 or BSCL2 or CIDEA or FITM2. Closed in the default model.
- lipid droplet -> 0.19 1,2-diacylglycerol-LD-TAG pool + 0.0014 1-acyl-PE pool + 0.0024 1-radyl-2-acyl-sn-glycero-3-phosphocholine + 0.0006 2-lysolecithin pool + 0.005 cholesterol + 0.34 cholesterol-ester pool + 0.0008 O-1-alk-1-enyl-2-acyl-sn-glycero-3-phosphoethanolamine + 0.0092 PC-LD pool + 0.0034 PE-LD pool + 0.0016 PI pool + 0.0002 PS-LD pool + 0.0004 SM pool + 0.44 TAG-LD pool + 0.005 fatty acid pool in the cytosol. MAR00032, encoded by PRKACA or PRKACB or PRKACG or FABP4 or PPP1CA or PPP1CC or PPP1CB. Closed in the default model.
- fatty acid pool -> 0.0004 (10Z)-heptadecenoic acid + 0.0004 (11Z,14Z)-eicosadienoic acid + 0.0004 (11Z,14Z,17Z)-eicosatrienoic acid + 0.0004 (13Z)-eicosenoic acid + 0.0004 (13Z)-octadecenoic acid + 0.0004 (13Z,16Z)-docosadienoic acid + 0.0038 (4Z,7Z,10Z,13Z,16Z)-DPA + 0.0004 (6Z,9Z)-octadecadienoic acid + 0.0004 (6Z,9Z,12Z,15Z,18Z)-TPA + 0.0004 (6Z,9Z,12Z,15Z,18Z,21Z)-THA + 0.0004 (7Z)-octadecenoic acid + 0.0004 (7Z)-tetradecenoic acid + 0.0004 (9E)-tetradecenoic acid + 0.0004 (9Z,12Z,15Z,18Z)-TTA + 0.0004 (9Z,12Z,15Z,18Z,21Z)-TPA + 0.0004 10,13,16,19-docosatetraenoic acid + 0.0004 10,13,16-docosatriynoic acid + 0.0004 12,15,18,21-tetracosatetraenoic acid + 0.0004 13,16,19-docosatrienoic acid + 0.0004 7-palmitoleic acid + 0.0004 8,11-eicosadienoic acid + 0.0004 9-eicosenoic acid + 0.0004 9-heptadecylenic acid + 0.0014 adrenic acid + 0.1083 arachidonate + 0.0004 behenic acid + 0.0004 cerotic acid + 0.0004 cis-cetoleic acid + 0.0004 cis-erucic acid + 0.0004 cis-gondoic acid + 0.025 cis-vaccenic acid + 0.0278 DHA + 0.0215 dihomo-gamma-linolenate + 0.0059 DPA + 0.0004 eicosanoate + 0.0004 elaidate + 0.0116 EPA + 0.0029 gamma-linolenate + 0.0004 henicosanoic acid + 0.0004 lauric acid + 0.0004 lignocerate + 0.1915 linoleate + 0.0084 linolenate + 0.0004 margaric acid + 0.0004 mead acid + 0.0133 myristic acid + 0.0004 nervonic acid + 0.0004 nonadecylic acid + 0.1545 oleate + 0.0115 omega-3-arachidonic acid + 0.222 palmitate + 0.0219 palmitolate + 0.0004 pentadecylic acid + 0.0004 physeteric acid + 0.1498 stearate + 0.0025 stearidonic acid + 0.0004 tricosanoic acid + 0.0004 tridecylic acid + 0.0004 ximenic acid in the cytosol. Fatty acid pool formation and breakdown, no gene assigned. Closed in the default model.

Subsystem: Pool reactions